A KEGG organism pathway
Organism: Lactuca sativa (garden lettuce) (Eukaryotes > Plants > Eudicots > Daisy family) (part 3 of 15)
The steps and any description are KEGG's general ones. This genome's genes are matched to them by orthology.

[Reaction sequence 13]
(5) Glycerone phosphate <=> D-Glyceraldehyde 3-phosphate. Reaction R01015 (111875957, LOC111877527, LOC111878528, TIM, 111884895, 111887175, LOC111889525, LOC111895820, LOC111899578, LOC111905421, LOC111914237, 111921778, LOC128127193, 128133607), as in step 4 of reaction sequence 6.
(6) D-Glyceraldehyde 3-phosphate <=> 3-Phospho-D-glyceroyl phosphate. Reaction R01061 (LOC111878875, LOC111881560, LOC111884967, LOC111884969, LOC111893231, LOC111918310, LOC111921666), as in step 3 of reaction sequence 6. Alternatively: Reaction R01063 (111886224, GAPB), as in step 3 of reaction sequence 6.
(7) 3-Phospho-D-glyceroyl phosphate <=> 3-Phospho-D-glycerate. Reaction R01512 (111884980, 111897065, 111916370), as in step 2 of reaction sequence 6.
(8) 3-Phospho-D-glycerate <=> 2-Phospho-D-glycerate. 2-Phospho-D-glycerate <=> 3-Phospho-D-glycerate (R01518, EC 5.4.2.11, 5.4.2.12). Catalysed by 2,3-bisphosphoglycerate-dependent phosphoglycerate mutase: LOC111891449 (111891449), LOC111909299 (111909299), LOC111917025 (111917025); 2,3-bisphosphoglycerate-independent phosphoglycerate mutase: 111876106, 111885772; 2,3-bisphosphoglycerate-dependent phosphoglycerate mutase: 111891482.
(9) 2-Phospho-D-glycerate <=> Phosphoenolpyruvate. 2-Phospho-D-glycerate <=> Phosphoenolpyruvate + H2O (R00658, EC 4.2.1.11). Catalysed by enolase 1/2/3: 111880332, 111895869, 111898029, 111899814, 111903259, 111905759, 111906568.
(10) Phosphoenolpyruvate <=> Pyruvate. ATP + Pyruvate <=> ADP + Phosphoenolpyruvate (R00200, EC 2.7.1.40). Catalysed by pyruvate kinase: PKP-BETA1 (111876484), LOC111877096 (111877096), PKP-ALPHA (111888631), LOC111888822 (111888822), LOC111888851 (111888851), LOC111889921 (111889921), LOC111896981 (111896981), LOC111898622 (111898622), LOC111901174 (111901174), LOC111903010 (111903010), LOC111904242 (111904242), LOC111906559 (111906559), LOC111907144 (111907144), LOC111911122 (111911122).

[Reaction sequence 14 (genes listed for only part of it)]
(1) Geranylgeranyl diphosphate <=> Prephytoene diphosphate. 2 Geranylgeranyl diphosphate <=> Diphosphate + Prephytoene diphosphate (R02065, EC 2.5.1.32). Catalysed by 15-cis-phytoene synthase: 111890198, 111912085, 111916034.
(2) Prephytoene diphosphate <=> 15-cis-Phytoene. Prephytoene diphosphate <=> Diphosphate + 15-cis-Phytoene (R04218, EC 2.5.1.32). Catalysed by 15-cis-phytoene synthase: 111890198, 111912085, 111916034.
(3) 15-cis-Phytoene <=> 15,9'-dicis-Phytofluene. 15-cis-Phytoene + Plastoquinone <=> 15,9'-dicis-Phytofluene + Plastoquinol (R09653, EC 1.3.5.5). Catalysed by 15-cis-phytoene desaturase: PDS3 (111915314).
(4) 15,9'-dicis-Phytofluene <=> 9,15,9'-tricis-zeta-Carotene. 15,9'-dicis-Phytofluene + Plastoquinone <=> 9,15,9'-tricis-zeta-Carotene + Plastoquinol (R09654, EC 1.3.5.5). Catalysed by 15-cis-phytoene desaturase: PDS3.
(5) 9,15,9'-tricis-zeta-Carotene <=> 9,9'-dicis-zeta-Carotene (R09655, EC 5.2.1.12). Catalysed by zeta-carotene isomerase: Z-ISO (111887957).
(6) 9,9'-dicis-zeta-Carotene <=> 7,9,9'-tricis-Neurosporene. 9,9'-dicis-zeta-Carotene + Quinone <=> 7,9,9'-tricis-Neurosporene + Hydroquinone (R09656, EC 1.3.5.6). Catalysed by zeta-carotene desaturase: ZDS (111883354).
(7) 7,9,9'-tricis-Neurosporene <=> 7,9,7',9'-tetracis-Lycopene. 7,9,9'-tricis-Neurosporene + Quinone <=> 7,9,7',9'-tetracis-Lycopene + Hydroquinone (R09658, EC 1.3.5.6). Catalysed by zeta-carotene desaturase: ZDS.
(8) 7,9,7',9'-tetracis-Lycopene <=> Lycopene (R07512, EC 5.2.1.13). Catalysed by prolycopene isomerase: CRTISO (111876520).
(9) From the product of step 2: 15-cis-Phytoene <=> all-trans-Phytofluene. Reaction R09692. No gene is listed for this step.
(10) all-trans-Phytofluene <=> all-trans-zeta-Carotene. all-trans-Phytofluene + Acceptor <=> all-trans-zeta-Carotene + Reduced acceptor (R04787, EC 1.3.5.5). Catalysed by 15-cis-phytoene desaturase: PDS3.
(11) all-trans-zeta-Carotene <=> all-trans-Neurosporene. all-trans-zeta-Carotene + Reduced acceptor + Oxygen <=> all-trans-Neurosporene + 2 H2O + Acceptor (R04798, EC 1.3.5.6). Catalysed by zeta-carotene desaturase: ZDS.
(12) all-trans-Neurosporene <=> Lycopene. all-trans-Neurosporene + Reduced acceptor + Oxygen <=> Lycopene + Acceptor + 2 H2O (R04800, EC 1.3.5.6). Catalysed by zeta-carotene desaturase: ZDS.

[Reaction sequence 15]
(1) D-Ribulose 1,5-bisphosphate <=> 2-Phosphoglycolate + 3-Phospho-D-glycerate. D-Ribulose 1,5-bisphosphate + Oxygen <=> 3-Phospho-D-glycerate + 2-Phosphoglycolate (R03140, EC 4.1.1.39). Catalysed by ribulose-bisphosphate carboxylase large chain: 122196623, 122197162, 122197191, 122197377, 122197868, 128126402, 128126418, 128127050, 128128499, 128129244, 128132597, 128132601, 128133221, 128133325, 128133327, rbcL; ribulose-bisphosphate carboxylase small chain: 111900246, 111908248, 111908249, 111908250, 111908252, 111908253, 111913872, 111917913.
(2) 2-Phosphoglycolate <=> Glycolate. 2-Phosphoglycolate + H2O <=> Glycolate + Orthophosphate (R01334, EC 3.1.3.18). Catalysed by phosphoglycolate phosphatase: PGLP2 (111883666), 111893893, 111902990.
(3) Glycolate + Oxygen <=> Glyoxylate + Hydrogen peroxide (R00475, EC 1.1.3.15). Catalysed by (S)-2-hydroxy-acid oxidase: 111889738, 111910357, 111910358, 111912464, 111914719.
(4) Hydrogen peroxide => Oxygen. 2 Hydrogen peroxide <=> Oxygen + 2 H2O (R00009, EC 1.11.1.6). Catalysed by catalase: LOC111878431 (111878431), LOC111878432 (111878432).
(5) From the product of step 3: Glyoxylate + L-Glutamate <=> 2-Oxoglutarate + Glycine. Glycine + 2-Oxoglutarate <=> Glyoxylate + L-Glutamate (R00372, EC 2.6.1.4, 2.6.1.44). Catalysed by alanine-glyoxylate transaminase / (R)-3-amino-2-methylpropionate-pyruvate transaminase: LOC111896211 (111896211), LOC111918915 (111918915), LOC111920617 (111920617); alanine-glyoxylate transaminase / serine-glyoxylate transaminase / serine-pyruvate transaminase: AGT (111881126); glutamate--glyoxylate aminotransferase: AOAT2 (111882299).
Alternative to step 5: Glyoxylate <=> Glycine. L-Alanine + Glyoxylate <=> Pyruvate + Glycine (R00369, EC 2.6.1.44). Catalysed by alanine-glyoxylate transaminase / (R)-3-amino-2-methylpropionate-pyruvate transaminase: LOC111896211, LOC111918915, LOC111920617; alanine-glyoxylate transaminase / serine-glyoxylate transaminase / serine-pyruvate transaminase: AGT; glutamate--glyoxylate aminotransferase: AOAT2.
(6) Glycine <=> L-Serine. 5,10-Methylenetetrahydrofolate + Glycine + H2O <=> Tetrahydrofolate + L-Serine (R00945, EC 2.1.2.1). Catalysed by glycine hydroxymethyltransferase: 111877987, 111891699, 111895989, 111898854, SHM4 (111905148), 111913660, 111917204.
(7) L-Serine + Glyoxylate <=> Hydroxypyruvate + Glycine (R00588, EC 2.6.1.45). Catalysed by alanine-glyoxylate transaminase / serine-glyoxylate transaminase / serine-pyruvate transaminase: AGT.
(8) Hydroxypyruvate <=> D-Glycerate. D-Glycerate + NAD+ <=> Hydroxypyruvate + NADH + H+ (R01388, EC 1.1.1.29, 1.1.1.81). Catalysed by glycerate dehydrogenase: HPR (111884270); glyoxylate/hydroxypyruvate reductase: 111908205, 111920772, HPR3 (111920773). Alternatively: D-Glycerate + NADP+ <=> Hydroxypyruvate + NADPH + H+ (R01392, EC 1.1.1.79, 1.1.1.81). Catalysed by glyoxylate/hydroxypyruvate reductase: 111908205, 111920772, HPR3; glyoxylate/succinic semialdehyde reductase: GLYR1 (111878747), GLYR2 (111910325).
(9) D-Glycerate <=> 3-Phospho-D-glycerate. ATP + D-Glycerate <=> ADP + 3-Phospho-D-glycerate (R01514, EC 2.7.1.31). Catalysed by D-glycerate 3-kinase: LOC111909315 (111909315).
(10) From the product of step 7: Glycine <=> Ammonia. Glycine + Tetrahydrofolate + NAD+ <=> 5,10-Methylenetetrahydrofolate + Ammonia + CO2 + NADH + H+ (R01221, EC 1.4.1.27). Catalysed by glycine cleavage system P protein (glycine dehydrogenase): 111883291, GLDP1 (111917240); dihydrolipoyl dehydrogenase: LOC111882212, LOC111890754, LOC111890875, LOC111909218; glycine cleavage system T protein (aminomethyltransferase): LOC111890942 (111890942); glycine cleavage system H protein: 111883680, 111907362, 111909702.

[Reaction sequence 16]
(1) 5-Phospho-alpha-D-ribose 1-diphosphate <=> 1-(5-Phospho-D-ribosyl)-ATP. 1-(5-Phospho-D-ribosyl)-ATP + Diphosphate <=> ATP + 5-Phospho-alpha-D-ribose 1-diphosphate (R01071, EC 2.4.2.17). Catalysed by ATP phosphoribosyltransferase: 111888244, 111913636.
(2) 1-(5-Phospho-D-ribosyl)-ATP <=> Phosphoribosyl-AMP. 1-(5-Phospho-D-ribosyl)-ATP + H2O <=> Phosphoribosyl-AMP + Diphosphate (R04035, EC 3.6.1.31). Catalysed by phosphoribosyl-AMP cyclohydrolase / phosphoribosyl-ATP pyrophosphohydrolase: AT-IE (111903173).
(3) Phosphoribosyl-AMP <=> 5-(5-Phospho-D-ribosylaminoformimino)-1-(5-phosphoribosyl)-imidazole-4-carboxamide. Phosphoribosyl-AMP + H2O <=> 5-(5-Phospho-D-ribosylaminoformimino)-1-(5-phosphoribosyl)-imidazole-4-carboxamide (R04037, EC 3.5.4.19). Catalysed by phosphoribosyl-AMP cyclohydrolase / phosphoribosyl-ATP pyrophosphohydrolase: AT-IE.
(4) 5-(5-Phospho-D-ribosylaminoformimino)-1-(5-phosphoribosyl)-imidazole-4-carboxamide <=> N-(5'-Phospho-D-1'-ribulosylformimino)-5-amino-1-(5''-phospho-D-ribosyl)-4-imidazolecarboxamide (R04640, EC 5.3.1.16). Catalysed by phosphoribosylformimino-5-aminoimidazole carboxamide ribotide isomerase: APG10 (111897095).
(5) N-(5'-Phospho-D-1'-ribulosylformimino)-5-amino-1-(5''-phospho-D-ribosyl)-4-imidazolecarboxamide <=> D-erythro-1-(Imidazol-4-yl)glycerol 3-phosphate. N-(5'-Phospho-D-1'-ribulosylformimino)-5-amino-1-(5''-phospho-D-ribosyl)-4-imidazolecarboxamide + L-Glutamine <=> D-erythro-1-(Imidazol-4-yl)glycerol 3-phosphate + 1-(5'-Phosphoribosyl)-5-amino-4-imidazolecarboxamide + L-Glutamate (R04558, EC 4.3.2.10). Catalysed by imidazole glycerol-phosphate synthase: LOC111877621 (111877621), AT-HF (111883571).
(6) D-erythro-1-(Imidazol-4-yl)glycerol 3-phosphate <=> 3-(Imidazol-4-yl)-2-oxopropyl phosphate. D-erythro-1-(Imidazol-4-yl)glycerol 3-phosphate <=> 3-(Imidazol-4-yl)-2-oxopropyl phosphate + H2O (R03457, EC 4.2.1.19). Catalysed by imidazoleglycerol-phosphate dehydratase: 111888687.
(7) 3-(Imidazol-4-yl)-2-oxopropyl phosphate <=> L-Histidinol phosphate. L-Histidinol phosphate + 2-Oxoglutarate <=> 3-(Imidazol-4-yl)-2-oxopropyl phosphate + L-Glutamate (R03243, EC 2.6.1.9). Catalysed by histidinol-phosphate aminotransferase: LOC111898703 (111898703).
(8) L-Histidinol phosphate <=> L-Histidinol. L-Histidinol phosphate + H2O <=> L-Histidinol + Orthophosphate (R03013, EC 3.1.3.15). Catalysed by inositol-phosphate phosphatase / L-galactose 1-phosphate phosphatase / histidinol-phosphatase: IMPL2 (111918256).
(9) L-Histidinol <=> L-Histidinal. L-Histidinol + NAD+ <=> L-Histidinal + NADH + H+ (R03012, EC 1.1.1.23). Catalysed by histidinol dehydrogenase: HDH (111912260).
(10) L-Histidinal <=> L-Histidine. L-Histidinal + H2O + NAD+ <=> L-Histidine + NADH + H+ (R01163, EC 1.1.1.23). Catalysed by histidinol dehydrogenase: HDH.

[Reaction sequence 17 (genes listed for only part of it)]
(1) 5-Phospho-alpha-D-ribose 1-diphosphate + L-Glutamine <=> 5-Phosphoribosylamine. 5-Phosphoribosylamine + Diphosphate + L-Glutamate <=> L-Glutamine + 5-Phospho-alpha-D-ribose 1-diphosphate + H2O (R01072, EC 2.4.2.14). Catalysed by amidophosphoribosyltransferase: LOC111903731 (111903731), LOC111915061 (111915061).
(2) 5-Phosphoribosylamine <=> 5'-Phosphoribosylglycinamide. ATP + 5-Phosphoribosylamine + Glycine <=> ADP + Orthophosphate + 5'-Phosphoribosylglycinamide (R04144, EC 6.3.4.13). Catalysed by phosphoribosylamine---glycine ligase: PUR2 (111911068).
(3) 5'-Phosphoribosylglycinamide <=> 5'-Phosphoribosyl-N-formylglycinamide. 10-Formyltetrahydrofolate + 5'-Phosphoribosylglycinamide <=> Tetrahydrofolate + 5'-Phosphoribosyl-N-formylglycinamide (R04325, EC 2.1.2.2). Catalysed by phosphoribosylglycinamide formyltransferase: LOC111918675 (111918675).
(4) 5'-Phosphoribosyl-N-formylglycinamide <=> 2-(Formamido)-N1-(5'-phosphoribosyl)acetamidine. ATP + 5'-Phosphoribosyl-N-formylglycinamide + L-Glutamine + H2O <=> ADP + Orthophosphate + 2-(Formamido)-N1-(5'-phosphoribosyl)acetamidine + L-Glutamate (R04463, EC 6.3.5.3). Catalysed by phosphoribosylformylglycinamidine synthase: PUR4 (111901939).
(5) 2-(Formamido)-N1-(5'-phosphoribosyl)acetamidine <=> Aminoimidazole ribotide. ATP + 2-(Formamido)-N1-(5'-phosphoribosyl)acetamidine <=> ADP + Orthophosphate + Aminoimidazole ribotide (R04208, EC 6.3.3.1). Catalysed by phosphoribosylformylglycinamidine cyclo-ligase: LOC111881533 (111881533), 111883066.
(6) Aminoimidazole ribotide <=> 5-Carboxyamino-1-(5-phospho-D-ribosyl)imidazole. Reaction R07404. No gene is listed for this step.
(7) 5-Carboxyamino-1-(5-phospho-D-ribosyl)imidazole <=> 1-(5-Phospho-D-ribosyl)-5-amino-4-imidazolecarboxylate. Reaction R07405. No gene is listed for this step.
Alternative to steps 6-7: Aminoimidazole ribotide <=> 1-(5-Phospho-D-ribosyl)-5-amino-4-imidazolecarboxylate. 1-(5-Phospho-D-ribosyl)-5-amino-4-imidazolecarboxylate <=> Aminoimidazole ribotide + CO2 (R04209, EC 4.1.1.21). Catalysed by phosphoribosylaminoimidazole carboxylase: 111878896.
(8) 1-(5-Phospho-D-ribosyl)-5-amino-4-imidazolecarboxylate <=> 1-(5'-Phosphoribosyl)-5-amino-4-(N-succinocarboxamide)-imidazole. ATP + 1-(5-Phospho-D-ribosyl)-5-amino-4-imidazolecarboxylate + L-Aspartate <=> ADP + Orthophosphate + 1-(5'-Phosphoribosyl)-5-amino-4-(N-succinocarboxamide)-imidazole (R04591, EC 6.3.2.6). Catalysed by phosphoribosylaminoimidazole-succinocarboxamide synthase: PUR7 (111894731).
(9) 1-(5'-Phosphoribosyl)-5-amino-4-(N-succinocarboxamide)-imidazole <=> 1-(5'-Phosphoribosyl)-5-amino-4-imidazolecarboxamide. 1-(5'-Phosphoribosyl)-5-amino-4-(N-succinocarboxamide)-imidazole <=> Fumarate + 1-(5'-Phosphoribosyl)-5-amino-4-imidazolecarboxamide (R04559, EC 4.3.2.2). Catalysed by adenylosuccinate lyase: 111888550, 111901299.
(10) 1-(5'-Phosphoribosyl)-5-amino-4-imidazolecarboxamide <=> 1-(5'-Phosphoribosyl)-5-formamido-4-imidazolecarboxamide. 10-Formyltetrahydrofolate + 1-(5'-Phosphoribosyl)-5-amino-4-imidazolecarboxamide <=> Tetrahydrofolate + 1-(5'-Phosphoribosyl)-5-formamido-4-imidazolecarboxamide (R04560, EC 2.1.2.3). Catalysed by phosphoribosylaminoimidazolecarboxamide formyltransferase / IMP cyclohydrolase: LOC111877071 (111877071).
(11) 1-(5'-Phosphoribosyl)-5-formamido-4-imidazolecarboxamide <=> IMP. IMP + H2O <=> 1-(5'-Phosphoribosyl)-5-formamido-4-imidazolecarboxamide (R01127, EC 3.5.4.10). Catalysed by phosphoribosylaminoimidazolecarboxamide formyltransferase / IMP cyclohydrolase: LOC111877071.

[Reaction sequence 18 (genes listed for only part of it)]
(1) L-Methionine <=> S-Adenosyl-L-methionine. Orthophosphate + Diphosphate + S-Adenosyl-L-methionine <=> ATP + L-Methionine + H2O (R00177, EC 2.5.1.6). Catalysed by S-adenosylmethionine synthetase: LOC111880479 (111880479), LOC111893008 (111893008), LOC111894057 (111894057), LOC111914201 (111914201), LOC111916361 (111916361).
(2) S-Adenosyl-L-methionine <=> S-Adenosylmethioninamine. S-Adenosyl-L-methionine + H+ <=> S-Adenosylmethioninamine + CO2 (R00178, EC 4.1.1.50). Catalysed by S-adenosylmethionine decarboxylase: 111876661, BUD2 (111885081), 111885104, 111910454, 111914047.
(3) S-Adenosylmethioninamine <=> 5'-Methylthioadenosine. S-Adenosylmethioninamine + Putrescine <=> 5'-Methylthioadenosine + Spermidine (R01920, EC 2.5.1.16). Catalysed by spermidine synthase: 111876315, 111888877, 111903682, 111913711, 111918009.
(4) 5'-Methylthioadenosine <=> 5-Methylthio-D-ribose. 5'-Methylthioadenosine + H2O <=> Adenine + 5-Methylthio-D-ribose (R01401, EC 3.2.2.16). Catalysed by 5'-methylthioadenosine nucleosidase: LOC111884303 (111884303), LOC111886116 (111886116).
(5) 5-Methylthio-D-ribose <=> S-Methyl-5-thio-D-ribose 1-phosphate. ATP + 5-Methylthio-D-ribose <=> ADP + S-Methyl-5-thio-D-ribose 1-phosphate (R04143, EC 2.7.1.100). Catalysed by 5-methylthioribose kinase: LOC111877025 (111877025), LOC111877034 (111877034).
(6) S-Methyl-5-thio-D-ribose 1-phosphate <=> S-Methyl-5-thio-D-ribulose 1-phosphate (R04420, EC 5.3.1.23). Catalysed by methylthioribose-1-phosphate isomerase: LOC111879539 (111879539), MYB36 (111879582), LOC111892610 (111892610), 111893438, LOC111897967 (111897967), LOC111902555 (111902555), LOC111905674 (111905674), LOC111910625 (111910625).
(7) S-Methyl-5-thio-D-ribulose 1-phosphate <=> 2,3-Diketo-5-methylthiopentyl-1-phosphate. S-Methyl-5-thio-D-ribulose 1-phosphate <=> 2,3-Diketo-5-methylthiopentyl-1-phosphate + H2O (R07392, EC 4.2.1.109). Catalysed by methylthioribulose 1-phosphate dehydratase / enolase-phosphatase E1: 111898422, 111916909.
(8) 2,3-Diketo-5-methylthiopentyl-1-phosphate <=> 2-Hydroxy-3-keto-5-methylthiopentenyl-1-phosphate. Reaction R07393. No gene is listed for this step.
(9) 2-Hydroxy-3-keto-5-methylthiopentenyl-1-phosphate <=> 1,2-Dihydroxy-5-(methylthio)pent-1-en-3-one. Reaction R07394. No gene is listed for this step.
Alternative to steps 8-9: 2,3-Diketo-5-methylthiopentyl-1-phosphate <=> 1,2-Dihydroxy-5-(methylthio)pent-1-en-3-one. 2,3-Diketo-5-methylthiopentyl-1-phosphate + H2O <=> 1,2-Dihydroxy-5-(methylthio)pent-1-en-3-one + Orthophosphate (R07395, EC 3.1.3.77). Catalysed by methylthioribulose 1-phosphate dehydratase / enolase-phosphatase E1: 111898422, 111916909.
(10) 1,2-Dihydroxy-5-(methylthio)pent-1-en-3-one <=> 4-Methylthio-2-oxobutanoic acid. 1,2-Dihydroxy-5-(methylthio)pent-1-en-3-one + Oxygen <=> 4-Methylthio-2-oxobutanoic acid + Formate (R07364, EC 1.13.11.54). Catalysed by 1,2-dihydroxy-3-keto-5-methylthiopentene dioxygenase: ARD4 (111908740), LOC111909375 (111909375).
(11) 4-Methylthio-2-oxobutanoic acid => L-Methionine. 4-Methylthio-2-oxobutanoic acid + L-Glutamate <=> L-Methionine + 2-Oxoglutarate (R07396, EC 2.6.1.5). Catalysed by tyrosine aminotransferase: LOC111884400 (111884400), LOC111906702 (111906702), LOC111906715 (111906715), LOC111906716 (111906716), LOC111906717 (111906717), LOC111916900 (111916900), LOC111919969 (111919969). Alternatively: L-Glutamine + 4-Methylthio-2-oxobutanoic acid <=> 2-Oxoglutaramate + L-Methionine (R12507, EC 2.6.1.117). Catalysed by L-glutamine---4-(methylsulfanyl)-2-oxobutanoate aminotransferase: LOC111877416 (111877416).

[Reaction sequence 19]
(1) L-Glutamate <=> L-Glutamyl-tRNA(Glu). tRNA(Glu) + L-Glutamate + ATP <=> L-Glutamyl-tRNA(Glu) + Diphosphate + AMP (R05578, EC 6.1.1.17). Catalysed by glutamyl-tRNA synthetase: ERS (111896213), LOC111914004 (111914004), LOC111916830 (111916830), LOC111920226 (111920226).
(2) L-Glutamyl-tRNA(Glu) <=> (S)-4-Amino-5-oxopentanoate. L-Glutamyl-tRNA(Glu) + NADPH + H+ <=> (S)-4-Amino-5-oxopentanoate + tRNA(Glu) + NADP+ (R04109, EC 1.2.1.70). Catalysed by glutamyl-tRNA reductase: LOC111877439 (111877439), LOC111892988 (111892988), LOC111913285 (111913285).
(3) (S)-4-Amino-5-oxopentanoate <=> 5-Aminolevulinate. 5-Aminolevulinate <=> (S)-4-Amino-5-oxopentanoate (R02272, EC 5.4.3.8). Catalysed by glutamate-1-semialdehyde 2,1-aminomutase: 111920177.
(4) 5-Aminolevulinate <=> Porphobilinogen. 2 5-Aminolevulinate <=> Porphobilinogen + 2 H2O (R00036, EC 4.2.1.24). Catalysed by porphobilinogen synthase: HEMB1 (111890402).
(5) Porphobilinogen <=> Hydroxymethylbilane. 4 Porphobilinogen + H2O <=> Hydroxymethylbilane + 4 Ammonia (R00084, EC 2.5.1.61). Catalysed by hydroxymethylbilane synthase: HEMC (111893827).
(6) Hydroxymethylbilane <=> Uroporphyrinogen III. Hydroxymethylbilane <=> Uroporphyrinogen III + H2O (R03165, EC 4.2.1.75). Catalysed by uroporphyrinogen-III synthase: LOC111876215 (111876215), LOC111885879 (111885879).
(7) Uroporphyrinogen III <=> Coproporphyrinogen III. Uroporphyrinogen III <=> Coproporphyrinogen III + 4 CO2 (R03197, EC 4.1.1.37). Catalysed by uroporphyrinogen decarboxylase: HEME2 (111883992), HEME1 (111921209).
(8) Coproporphyrinogen III <=> Protoporphyrinogen IX. Coproporphyrinogen III + Oxygen <=> Protoporphyrinogen IX + 2 CO2 + 2 H2O (R03220, EC 1.3.3.3). Catalysed by coproporphyrinogen III oxidase: 111906654.
(9) Protoporphyrinogen IX <=> Protoporphyrin. Protoporphyrinogen IX + 3 Oxygen <=> Protoporphyrin + 3 Hydrogen peroxide (R03222, EC 1.3.3.4). Catalysed by protoporphyrinogen/coproporphyrinogen III oxidase: 111908769, HEMG2 (111921529).
(10) Protoporphyrin <=> Heme. Protoporphyrin + Fe2+ <=> Heme + 2 H+ (R00310, EC 4.98.1.1). Catalysed by protoporphyrin/coproporphyrin ferrochelatase: 111882445, 111886658, 111894117.

[Reaction sequence 20 (genes listed for only part of it)]
(1) Chorismate <=> Isochorismate (R01717, EC 5.4.4.2). Catalysed by menaquinone-specific isochorismate synthase: LOC111917272 (111917272); isochorismate synthase / 2-succinyl-5-enolpyruvyl-6-hydroxy-3-cyclohexene-1-carboxylate synthase / 2-succinyl-6-hydroxy-2,4-cyclohexadiene-1-carboxylate synthase / o-succinylbenzoate synthase: PHYLLO (111896435).
(2) Isochorismate <=> 2-Succinyl-5-enolpyruvyl-6-hydroxy-3-cyclohexene-1-carboxylate. Isochorismate + 2-Oxoglutarate <=> 2-Succinyl-5-enolpyruvyl-6-hydroxy-3-cyclohexene-1-carboxylate + CO2 (R08165, EC 2.2.1.9). Catalysed by isochorismate synthase / 2-succinyl-5-enolpyruvyl-6-hydroxy-3-cyclohexene-1-carboxylate synthase / 2-succinyl-6-hydroxy-2,4-cyclohexadiene-1-carboxylate synthase / o-succinylbenzoate synthase: PHYLLO.
(3) 2-Succinyl-5-enolpyruvyl-6-hydroxy-3-cyclohexene-1-carboxylate <=> (1R,6R)-6-Hydroxy-2-succinylcyclohexa-2,4-diene-1-carboxylate. 2-Succinyl-5-enolpyruvyl-6-hydroxy-3-cyclohexene-1-carboxylate <=> (1R,6R)-6-Hydroxy-2-succinylcyclohexa-2,4-diene-1-carboxylate + Pyruvate (R08166, EC 4.2.99.20). Catalysed by isochorismate synthase / 2-succinyl-5-enolpyruvyl-6-hydroxy-3-cyclohexene-1-carboxylate synthase / 2-succinyl-6-hydroxy-2,4-cyclohexadiene-1-carboxylate synthase / o-succinylbenzoate synthase: PHYLLO.
(4) (1R,6R)-6-Hydroxy-2-succinylcyclohexa-2,4-diene-1-carboxylate <=> 2-Succinylbenzoate. 2-Succinylbenzoate + H2O <=> (1R,6R)-6-Hydroxy-2-succinylcyclohexa-2,4-diene-1-carboxylate (R04031, EC 4.2.1.113). Catalysed by isochorismate synthase / 2-succinyl-5-enolpyruvyl-6-hydroxy-3-cyclohexene-1-carboxylate synthase / 2-succinyl-6-hydroxy-2,4-cyclohexadiene-1-carboxylate synthase / o-succinylbenzoate synthase: PHYLLO.
(5) 2-Succinylbenzoate <=> 2-Succinylbenzoyl-CoA. ATP + 2-Succinylbenzoate + CoA <=> AMP + Diphosphate + 2-Succinylbenzoyl-CoA (R04030, EC 6.2.1.26). Catalysed by o-succinylbenzoate---CoA ligase: AAE14 (111880685).
(6) 2-Succinylbenzoyl-CoA <=> 1,4-Dihydroxy-2-naphthoyl-CoA. 2-Succinylbenzoyl-CoA <=> 1,4-Dihydroxy-2-naphthoyl-CoA + H2O (R07263, EC 4.1.3.36). Catalysed by naphthoate synthase: ECHID (111889224).
(7) 1,4-Dihydroxy-2-naphthoyl-CoA <=> 1,4-Dihydroxy-2-naphthoate. 1,4-Dihydroxy-2-naphthoyl-CoA + H2O <=> 1,4-Dihydroxy-2-naphthoate + CoA (R07262, EC 3.1.2.28). Catalysed by 1,4-dihydroxy-2-naphthoyl-CoA hydrolase: LOC111877797 (111877797), DHNAT1 (111877815), LOC111877816 (111877816).
(8) 1,4-Dihydroxy-2-naphthoate <=> 2-Carboxy-1,4-naphthoquinone. Reaction R12254. No gene is listed for this step.
(9) 2-Carboxy-1,4-naphthoquinone + Phytyl diphosphate <=> 2-Phytyl-1,4-naphthoquinone. Phytyl diphosphate + 2-Carboxy-1,4-naphthoquinone <=> 2-Phytyl-1,4-naphthoquinone + Diphosphate + CO2 (R12255, EC 2.5.1.130). Catalysed by 2-carboxy-1,4-naphthoquinone phytyltransferase: ABC4 (111913253).
(10) 2-Phytyl-1,4-naphthoquinone <=> Demethylphylloquinol. 2-Phytyl-1,4-naphthoquinone + NADPH + H+ <=> Demethylphylloquinol + NADP+ (R11061, EC 1.6.5.12). Catalysed by demethylphylloquinone reductase: NDC1 (111879295).
(11) Demethylphylloquinol <=> Phylloquinol. Demethylphylloquinol + S-Adenosyl-L-methionine <=> Phylloquinol + S-Adenosyl-L-homocysteine (R04994, EC 2.1.1.329). Catalysed by demethylphylloquinol methyltransferase: MENG (111902019).

[Reaction sequence 21]
(1) GTP <=> 2,5-Diamino-6-(5-phospho-D-ribosylamino)pyrimidin-4(3H)-one. GTP + 4 H2O <=> Formate + 2,5-Diamino-6-(5-phospho-D-ribosylamino)pyrimidin-4(3H)-one + 2 Orthophosphate (R00425, EC 3.5.4.25). Catalysed by 3,4-dihydroxy 2-butanone 4-phosphate synthase / GTP cyclohydrolase II: LOC111899039 (111899039), LOC111899090 (111899090), LOC111899092 (111899092), LOC111913254 (111913254), RIBA3 (111921056).
(2) 2,5-Diamino-6-(5-phospho-D-ribosylamino)pyrimidin-4(3H)-one <=> 5-Amino-6-(5'-phosphoribosylamino)uracil. 2,5-Diamino-6-(5-phospho-D-ribosylamino)pyrimidin-4(3H)-one + H2O <=> 5-Amino-6-(5'-phosphoribosylamino)uracil + Ammonia (R03459, EC 3.5.4.26). Catalysed by diaminohydroxyphosphoribosylaminopyrimidine deaminase / 5-amino-6-(5-phosphoribosylamino)uracil reductase: 111878507, 111885757, 111917210.
(3) 5-Amino-6-(5'-phosphoribosylamino)uracil <=> 5-Amino-6-(5'-phospho-D-ribitylamino)uracil. 5-Amino-6-(5'-phospho-D-ribitylamino)uracil + NADP+ <=> 5-Amino-6-(5'-phosphoribosylamino)uracil + NADPH + H+ (R03458, EC 1.1.1.193). Catalysed by diaminohydroxyphosphoribosylaminopyrimidine deaminase / 5-amino-6-(5-phosphoribosylamino)uracil reductase: 111878507, 111885757, 111917210.
(4) 5-Amino-6-(5'-phospho-D-ribitylamino)uracil <=> 5-Amino-6-(1-D-ribitylamino)uracil. 5-Amino-6-(5'-phospho-D-ribitylamino)uracil + H2O <=> 5-Amino-6-(1-D-ribitylamino)uracil + Orthophosphate (R07280, EC 3.1.3.104). Catalysed by FMN hydrolase / 5-amino-6-(5-phospho-D-ribitylamino)uracil phosphatase: FHY1 (111877231); 5-amino-6-(5-phospho-D-ribitylamino)uracil phosphatase: 111900381, 111920836.
(5) New starting compound: D-Ribulose 5-phosphate <=> L-3,4-Dihydroxybutan-2-one 4-phosphate. D-Ribulose 5-phosphate <=> L-3,4-Dihydroxybutan-2-one 4-phosphate + Formate (R07281, EC 4.1.99.12). Catalysed by 3,4-dihydroxy 2-butanone 4-phosphate synthase / GTP cyclohydrolase II: LOC111899039, LOC111899090, LOC111899092, LOC111913254, RIBA3.
(6) 5-Amino-6-(1-D-ribitylamino)uracil + L-3,4-Dihydroxybutan-2-one 4-phosphate <=> 6,7-Dimethyl-8-(D-ribityl)lumazine. 5-Amino-6-(1-D-ribitylamino)uracil + L-3,4-Dihydroxybutan-2-one 4-phosphate <=> 6,7-Dimethyl-8-(D-ribityl)lumazine + 2 H2O + Orthophosphate (R04457, EC 2.5.1.78). Catalysed by 6,7-dimethyl-8-ribityllumazine synthase: COS1 (111884812), 111884816.
(7) 6,7-Dimethyl-8-(D-ribityl)lumazine <=> Riboflavin. 2 6,7-Dimethyl-8-(D-ribityl)lumazine <=> Riboflavin + 5-Amino-6-(1-D-ribitylamino)uracil (R00066, EC 2.5.1.9). Catalysed by riboflavin synthase: LOC111899651 (111899651), LOC111914459 (111914459).
(8) Riboflavin <=> FMN. ATP + Riboflavin <=> ADP + FMN (R00549, EC 2.7.1.26). Catalysed by riboflavin kinase / FMN hydrolase: FMN/FHY (111906765), LOC111911308 (111911308).
(9) FMN <=> FAD. ATP + FMN <=> Diphosphate + FAD (R00161, EC 2.7.7.2). Catalysed by FAD synthetase: 111888138.

[Reaction sequence 22]
(1) L-Leucine <=> 4-Methyl-2-oxopentanoate. L-Leucine + 2-Oxoglutarate <=> 4-Methyl-2-oxopentanoate + L-Glutamate (R01090, EC 2.6.1.42). Catalysed by branched-chain amino acid aminotransferase: 111894747, 111911663, 111913043.
(2) 4-Methyl-2-oxopentanoate + Enzyme N6-(lipoyl)lysine => [Dihydrolipoyllysine-residue (2-methylpropanoyl)transferase] S-(3-methylbutanoyl)dihydrolipoyllysine. 4-Methyl-2-oxopentanoate + Thiamin diphosphate <=> 3-Methyl-1-hydroxybutyl-ThPP + CO2 (R07601, EC 1.2.4.4). Catalysed by 2-oxoisovalerate dehydrogenase E1 component subunit alpha: LOC111879297 (111879297), LOC111904148 (111904148); 2-oxoisovalerate dehydrogenase E1 component subunit beta: 111898616. Then: 3-Methyl-1-hydroxybutyl-ThPP + Enzyme N6-(lipoyl)lysine <=> [Dihydrolipoyllysine-residue (2-methylpropanoyl)transferase] S-(3-methylbutanoyl)dihydrolipoyllysine + Thiamin diphosphate (R07602, EC 1.2.4.4). Catalysed by 2-oxoisovalerate dehydrogenase E1 component subunit alpha: LOC111879297, LOC111904148; 2-oxoisovalerate dehydrogenase E1 component subunit beta: 111898616.
(3) [Dihydrolipoyllysine-residue (2-methylpropanoyl)transferase] S-(3-methylbutanoyl)dihydrolipoyllysine <=> 3-Methylbutanoyl-CoA + Enzyme N6-(dihydrolipoyl)lysine. 3-Methylbutanoyl-CoA + Enzyme N6-(dihydrolipoyl)lysine <=> CoA + [Dihydrolipoyllysine-residue (2-methylpropanoyl)transferase] S-(3-methylbutanoyl)dihydrolipoyllysine (R04097, EC 2.3.1.168). Catalysed by 2-oxoisovalerate dehydrogenase E2 component (dihydrolipoyl transacylase): 111894399, BCE2 (111917252).
(4) Enzyme N6-(dihydrolipoyl)lysine <=> Enzyme N6-(lipoyl)lysine. Reaction R07618 (LOC111882212, LOC111890754, LOC111890875, LOC111909218), as in step 6 of reaction sequence 8.
(5) From the product of step 3: 3-Methylbutanoyl-CoA <=> 3-Methylcrotonyl-CoA. 3-Methylbutanoyl-CoA + FAD <=> 3-Methylcrotonyl-CoA + FADH2 (R04095, EC 1.3.8.4, 1.3.8.7). Catalysed by acyl-CoA dehydrogenase: IBR3; isovaleryl-CoA dehydrogenase: 111899862, 111899864, 111899865, 111899866.
(6) 3-Methylcrotonyl-CoA <=> 3-Methylglutaconyl-CoA. ATP + 3-Methylcrotonyl-CoA + HCO3- <=> ADP + Orthophosphate + 3-Methylglutaconyl-CoA (R04138, EC 6.4.1.4). Catalysed by 3-methylcrotonyl-CoA carboxylase alpha subunit: MCCA (111899091); 3-methylcrotonyl-CoA carboxylase beta subunit: MCCB (111895674).
(7) 3-Methylglutaconyl-CoA <=> (S)-3-Hydroxy-3-methylglutaryl-CoA. (S)-3-Hydroxy-3-methylglutaryl-CoA <=> 3-Methylglutaconyl-CoA + H2O (R02085, EC 4.2.1.18). Catalysed by methylglutaconyl-CoA hydratase: LOC111905117 (111905117).
(8) (S)-3-Hydroxy-3-methylglutaryl-CoA <=> Acetoacetate. (S)-3-Hydroxy-3-methylglutaryl-CoA <=> Acetyl-CoA + Acetoacetate (R01360, EC 4.1.3.4). Catalysed by hydroxymethylglutaryl-CoA lyase: 111883511, 111886336, 111891707.

This pathway is Metabolic pathways - Lactuca sativa (garden lettuce).
KEGG pathway lsv01100
